Carbon fixation in photosynthetic organisms in an organism that the file does not name
Subsystem of halo_keggmodel_40 (Halo-GEM), a genome-scale metabolic model of an organism that the file does not name. It holds 18 reactions and 19 genes.

reaction | equation | compartment | EC | gene rule | PMID
(S)-malate:NAD+ oxidoreductase (decarboxylating) | NAD+ + (S)-Malate <=> NADH + CO2 + Pyruvate + H+ | system | 1.1.1.38, 1.1.1.39 | g1298 or g1183 | -
ATP:pyruvate,phosphate phosphotransferase | ATP + Orthophosphate + Pyruvate <=> Diphosphate + AMP + Phosphoenolpyruvate | system | 2.7.9.1 | g3044 | -
ATP:oxaloacetate carboxy-lyase (transphosphorylating;phosphoenolpyruvate-forming) | ATP + Oxaloacetate <=> ADP + CO2 + Phosphoenolpyruvate | system | 4.1.1.49 | g0618 | -
phosphate:oxaloacetate carboxy-lyase (adding phosphate;phosphoenolpyruvate-forming); | Orthophosphate + Oxaloacetate <=> H2O + CO2 + Phosphoenolpyruvate | system | 4.1.1.31 | g0270 | -
(S)-Malate:NADP+ oxidoreductase(oxaloacetate-decarboxylating) | NADP+ + (S)-Malate <=> NADPH + CO2 + Pyruvate + H+ | system | 1.1.1.40 | g1298 | -
L-Alanine:2-oxoglutarate aminotransferase | 2-Oxoglutarate + L-Alanine <=> Pyruvate + L-Glutamate | system | 2.6.1.2 | g3101 | -
L-Aspartate:2-oxoglutarate aminotransferase | 2-Oxoglutarate + L-Aspartate <=> L-Glutamate + Oxaloacetate | system | 2.6.1.1 | g2312 or g3648 | -
(S)-malate:NAD+ oxidoreductase | NAD+ + (S)-Malate <=> NADH + Oxaloacetate + H+ | system | 1.1.1.37, 1.1.1.299 | g0610 | -
D-fructose-1,6-bisphosphate D-glyceraldehyde-3-phosphate-lyase (glycerone-phosphate-forming) | D-Fructose 1,6-bisphosphate <=> Glycerone phosphate + D-Glyceraldehyde 3-phosphate | system | 4.1.2.13 | g1977 | -
D-glyceraldehyde-3-phosphate aldose-ketose-isomerase | D-Glyceraldehyde 3-phosphate <=> Glycerone phosphate | system | 5.3.1.1 | g2289 | -
sedoheptulose 1,7-bisphosphate D-glyceraldehyde-3-phosphate-lyase | Sedoheptulose 1,7-bisphosphate <=> Glycerone phosphate + D-Erythrose 4-phosphate | system | 4.1.2.13 | g1977 | -
D-Fructose 6-phosphate:D-glyceraldehyde-3-phosphate glycolaldehyde transferase | D-Fructose 6-phosphate + D-Glyceraldehyde 3-phosphate <=> D-Xylulose 5-phosphate + D-Erythrose 4-phosphate | system | 2.2.1.1 | g1982 | -
D-Ribulose-5-phosphate 3-epimerase | D-Ribulose 5-phosphate <=> D-Xylulose 5-phosphate | system | 5.1.3.1 | g3197 | -
sedoheptulose-7-phosphate:D-glyceraldehyde-3-phosphate glycolaldehyde transferase | D-Glyceraldehyde 3-phosphate + Sedoheptulose 7-phosphate <=> D-Ribose 5-phosphate + D-Xylulose 5-phosphate | system | 2.2.1.1 | g1982 | -
D-ribose-5-phosphate aldose-ketose-isomerase | D-Ribose 5-phosphate <=> D-Ribulose 5-phosphate | system | 5.3.1.6 | g1947 | -
ATP:D-ribulose-5-phosphate 1-phosphotransferase | ATP + D-Ribulose 5-phosphate <=> ADP + D-Ribulose 1,5-bisphosphate | system | 2.7.1.19 | g0685 | -
D-glyceraldehyde-3-phosphate:NAD+ oxidoreductase (phosphorylating) | NAD+ + Orthophosphate + D-Glyceraldehyde 3-phosphate <=> NADH + H+ + 3-Phospho-D-glyceroyl phosphate | system | 1.2.1.12, 1.2.1.59 | g3401 or g3270 or g3579 | -
ATP:3-phospho-D-glycerate 1-phosphotransferase | ATP + 3-Phospho-D-glycerate <=> ADP + 3-Phospho-D-glyceroyl phosphate | system | 2.7.2.3 | g1978 | -